succinate to cytochrome c oxidase via plastocyanin in an organism or community that the file does not name
Subsystem of F_prausnitzii_A2165 (cumbof/muODE), a genome-scale metabolic model of an organism or community that the file does not name. It holds 7 reactions.

reaction | equation | compartment | EC | gene rule | PMID
rxn08527_c0: fumarate reductase | Fumarate + Menaquinol 8 → Succinate + Menaquinone 8 | cytosol | 1.3.5.1 | - | -
rxn09272_c0: fumarate reductase complex (i.e. FRD, involved in anaerobic respiration, repressed in aerobic respiration) | Succinate + Ubiquinone-8 → Fumarate + Ubiquinol-8 | cytosol | 1.3.5.1 | - | -
rxn08528_c0: fumarate reductase | Fumarate + 2-Demethylmenaquinol 8 → Succinate + 2-Demethylmenaquinone 8 | cytosol | 1.3.5.1 | - | -
rxn09417_c0: Succinic dehydrogenase | Succinate + Ubiquinone-6 → Fumarate + Ubiquinol-6 | cytosol | 1.3.5.1 | - | -
rxn10619_c0: fumarate reductase | Fumarate + Menaquinol6 → Succinate + Menaquinone6 | cytosol | 1.3.5.1 | - | -
rxn13706_c0: succinate dehydrogenase (menaquinol 7:0 proton) | Fumarate [cytosol] + mql7 [extracellular space] ⇌ Succinate [cytosol] + Menaquinone 7 [extracellular space] | several | 1.3.5.1 | - | -
rxn13707_c0: succinate dehydrogenase (methylmenaquinol 7: 0proton) | Fumarate [cytosol] + methymenaquinol 7 [extracellular space] → Succinate [cytosol] + methylmenaquinone 7 [extracellular space] | several | 1.3.5.1 | - | -